Pathway: Vitamin B6 metabolism - Legionella pneumophila subsp. pneumophila Thunder Bay
KEGG pathway lpm00750
Organism: Legionella pneumophila subsp. pneumophila Thunder Bay (Prokaryotes > Bacteria > other Gammaproteobacteria > Legionella)
Genes are placed on KEGG's reference pathway by orthology. The organism may not use every step.
Class: Metabolism > Metabolism of cofactors and vitamins

## Pyridoxal phosphate biosynthesis, erythrose-4P => pyridoxal-P (module M00124, partly present)
1) D-Erythrose 4-phosphate <=> 4-Phospho-D-erythronate. Reaction R01825. No gene is listed for this step.
2) 4-Phospho-D-erythronate <=> 2-Oxo-3-hydroxy-4-phosphobutanoate. 4-Phospho-D-erythronate + NAD+ <=> 2-Oxo-3-hydroxy-4-phosphobutanoate + NADH + H+ (R04210, EC 1.1.1.290). Catalysed by erythronate-4-phosphate dehydrogenase: pdxB (LP6_0906).
3) 2-Oxo-3-hydroxy-4-phosphobutanoate <=> O-Phospho-4-hydroxy-L-threonine. O-Phospho-4-hydroxy-L-threonine + 2-Oxoglutarate <=> 2-Oxo-3-hydroxy-4-phosphobutanoate + L-Glutamate (R05085, EC 2.6.1.52). Catalysed by phosphoserine aminotransferase: serC (LP6_1399).
4) O-Phospho-4-hydroxy-L-threonine => 2-Amino-3-oxo-4-phosphonooxybutyrate. O-Phospho-4-hydroxy-L-threonine + NAD+ <=> 2-Amino-3-oxo-4-phosphonooxybutyrate + NADH + H+ (R05681, EC 1.1.1.262). Catalysed by 4-hydroxythreonine-4-phosphate dehydrogenase: pdxA (LP6_0302).
5) 2-Amino-3-oxo-4-phosphonooxybutyrate => 3-Amino-2-oxopropyl phosphate. 2-Amino-3-oxo-4-phosphonooxybutyrate <=> 3-Amino-2-oxopropyl phosphate + CO2 (R07406, EC 1.1.1.262). Catalysed by 4-hydroxythreonine-4-phosphate dehydrogenase: pdxA.
6) 3-Amino-2-oxopropyl phosphate => Pyridoxine phosphate. 3-Amino-2-oxopropyl phosphate + 1-Deoxy-D-xylulose 5-phosphate <=> Pyridoxine phosphate + Orthophosphate + 2 H2O (R05838, EC 2.6.99.2). Catalysed by pyridoxine 5-phosphate synthase: pdxJ (LP6_0934).
7) Pyridoxine phosphate => Pyridoxal phosphate. Pyridoxine phosphate + Oxygen <=> Hydrogen peroxide + Pyridoxal phosphate (R00278, EC 1.4.3.5). Catalysed by pyridoxamine 5'-phosphate oxidase: pdxH (LP6_0529), LP6_2160.

## Further reactions
O-Phospho-4-hydroxy-L-threonine => 4-Hydroxy-L-threonine. O-Phospho-4-hydroxy-L-threonine + H2O <=> 4-Hydroxy-L-threonine + Orthophosphate (R05086, EC 4.2.3.1). Catalysed by threonine synthase: thrC (LP6_1621).
Pyridoxine <=> Pyridoxal. Pyridoxine + Oxygen <=> Pyridoxal + Hydrogen peroxide (R01711, EC 1.4.3.5). Catalysed by pyridoxamine 5'-phosphate oxidase: pdxH, LP6_2160.
Pyridoxamine phosphate => Pyridoxal phosphate. Pyridoxamine phosphate + H2O + Oxygen <=> Pyridoxal phosphate + Ammonia + Hydrogen peroxide (R00277, EC 1.4.3.5). Catalysed by pyridoxamine 5'-phosphate oxidase: pdxH, LP6_2160.
Pyridoxamine <=> Pyridoxal. Pyridoxamine + H2O + Oxygen <=> Pyridoxal + Ammonia + Hydrogen peroxide (R01710, EC 1.4.3.5). Catalysed by pyridoxamine 5'-phosphate oxidase: pdxH, LP6_2160.
